One subsystem of ModelinRefCondition_thmpp (SystemsBioinformatics/cbmpy), a genome-scale metabolic model of an organism or community that the file does not name: 19 reactions.
The model file names no subsystems; reactions are grouped by the subsystem or pathway that their identifiers have in BiGG, VMH, KEGG or MetaCyc, so a group may be only a fragment of its pathway.

reaction | equation | compartment | EC | gene rule | PMID
UDPglucose--hexose-1-phosphate uridylyltransferase | alpha-D-Galactose 1-phosphate + UDPglucose <=> UDPgalactose + D-Glucose 1-phosphate | cytosol | 2.7.7.12 | - | -
phosphoglucomutase | D-Glucose 1-phosphate <=> D-Glucose 6-phosphate | cytosol | 5.4.2.2, 5.4.2.5, 5.4.2.8 | - | -
UDPglucose 4-epimerase | UDPglucose <=> UDPgalactose | cytosol | 5.1.3.2 | - | -
lacaldehyde reductase (S-propane-1,2-diol forming) | H+ + NADH + L-Lactaldehyde <=> NAD+ + (S)-Propane-1,2-diol | cytosol | 1.1.1.77 | - | -
D-fructokinase // D-fructose(D-mannose)kinase // fructokinase // fructokinase (phosphorylating) | ATP + D-Fructose => ADP + H+ + D-Fructose 6-phosphate | cytosol | 2.7.1.1, 2.7.1.4 | - | -
mannose-6-phosphate isomerase | D-Mannose 6-phosphate <=> D-Fructose 6-phosphate | cytosol | 5.3.1.8 | - | -
phosphopentomutase | alpha-D-Ribose 1-phosphate <=> alpha-D-Ribose 5-phosphate | cytosol | 5.4.2, 5.4.2.2, 5.4.2.7 | - | -
Phosphoglycolate phosphatase | H2O + 2-Phosphoglycolate => Phosphate + Glycolate | cytosol | 3.1.3.18 | - | -
phosphomannomutase | D-Mannose 1-phosphate <=> D-Mannose 6-phosphate | cytosol | 5.4.2.8 | - | -
Deoxyribokinase | ATP + Deoxyribose => ADP + H+ + 2-Deoxy-D-ribose 5-phosphate | cytosol | 2.7.1.15 | - | -
deoxyribose-phosphate aldolase | 2-Deoxy-D-ribose 5-phosphate => Acetaldehyde + Glyceraldehyde 3-phosphate | cytosol | 4.1.2.4 | - | -
alcohol dehydrogenase (glycerol) | H+ + NADH + D-Glyceraldehyde <=> NAD+ + Glycerol | cytosol | 1.1.1.21, 1.1.1.72 | - | -
Glycerol dehydrogenase | NAD+ + Glycerol => H+ + NADH + Dihydroxyacetone | cytosol | 1.1.1.6 | - | -
glycerol kinase | ATP + Glycerol => ADP + H+ + Glycerol 3-phosphate | cytosol | 2.7.1.30 | - | -
glycerol-3-phosphate dehydrogenase (NAD) | NAD+ + Glycerol 3-phosphate <=> H+ + NADH + Dihydroxyacetone phosphate | cytosol | 1.1.1.94 | - | -
Phosphofructokinase (2) | ATP + D-Tagatose 6-phosphate => ADP + H+ + D-Tagatose 1,6-biphosphate | cytosol | 2.7.1.11, 2.7.1.144, 2.7.1.56 | - | -
Cytidine hydrolase | H2O + Cytidine => Cytosine + D-Ribose | cytosol | 3.2.2.3, 3.2.2.8 | - | -
ribokinase | ATP + D-Ribose => ADP + H+ + alpha-D-Ribose 5-phosphate | cytosol | 2.7.1.15 | - | -
tartronate semialdehyde reductase | H+ + NADH + 2-Hydroxy-3-oxopropanoate <=> NAD+ + (R)-Glycerate | cytosol | 1.1.1, 1.1.1.60 | - | -

Subsystem: Alternate Carbon Metabolism